agita_genomic (mishakula-group/Dechloromonas_agitata_GSM): 5'-deoxyadenosine degradation II
Organism: an organism or community that the file does not name
3 reactions and 2 genes.

1. 5-Methylthio-5-deoxy-D-ribose-1-phosphate ketol-isomerase, EC 5.3.1.23
   methylthioribose-1-phosphate-c0 <-> methylthioribulose-1-phosphate-c0  (cytosol)
   Genes: NZ_KI912532_1_1819393_1818320

2. S-methyl-5-thioribose-1-phosphate isomerase, EC 5.3.1.23
   5-Deoxyribose-1-phosphate <-> 5-deoxy-D-ribulose-1-phosphate-c0  (cytosol)
   Genes: NZ_KI912532_1_1819393_1818320

3. 5-deoxyribulose-1-phosphate aldolase, EC 4.1.2.62
   5-deoxy-D-ribulose-1-phosphate-c0 <-> Acetaldehyde-c0 + Glycerone-phosphate-c0  (cytosol)
   Genes: NZ_KI912532_1_1818303_1817686